Unassigned in Lactobacillus ruminis ATCC 25644
Subsystem of AGORA2 Lactobacillus ruminis ATCC 25644, a genome-scale metabolic model of Lactobacillus ruminis ATCC 25644, version 2.01. It holds 3 reactions and 2 genes.
Reactions are grouped by the subsystem they have in other AGORA2 strains.

reaction | equation | compartment | EC | gene rule | PMID
r0339: ATP:(R)-Glycerate 3-Phosphotransferase Ec:2.7.1.31 | ATP + D-glycerate => 3-Phospho-D-glycerate + ADP + H+ | cytoplasm | 2.7.1.31 | 525362.3.peg.1862 | -
r0422: Isocitrate:NADP+ Oxidoreductase (Decarboxylating) Ec:1.1.1.42 | Isocitrate + NADP+ <=> oxalatosuccinate(3-) + H+ + NADPH | cytoplasm | 1.1.1.42 | 525362.3.peg.1684 | -
r0082: Oxalosuccinate:NADP+ Oxidoreductase (Decarboxylating) Ec:1.1.1.42 | oxalatosuccinate(3-) + H+ => 2-Oxoglutarate + CO2 | cytoplasm | 1.1.1.42 | 525362.3.peg.1684 | -